SRR9205885.asm1 (Gibbons-Lab/2021_microbiome_course_data): Lipid Metabolism
Organism: an organism or community that the file does not name
11 reactions and 8 genes.
The model file names no subsystems; reactions are grouped by the subsystem or pathway that their identifiers have in BiGG, VMH, KEGG or MetaCyc, so a group may be only a fragment of its pathway.

reaction | equation | compartment | EC | gene rule | PMID
3M2OPLOXRD: 3-Methyl-2-oxopentanoate:lipoamide oxidoreductase(decarboxylating and acceptor-2-methylpropanoylating) | (S)-3-Methyl-2-oxopentanoate + H+ + Lipoamide -> S-(2-Methylbutanoyl)-dihydrolipoamide + CO2 | cytosol | 1.2.4.4 | k141_9_32 | -
BKDC1: S-2-methylbutanoyl-CoA enzyme N6-dihydrolipoyllysine | S-(2-Methylbutanoyl)-dihydrolipoamide + CoA <-> 2-Methylbutanoyl-CoA + Dihydrolipoamide | cytosol | - | k141_9_31 | -
AT_MBD2: 2-methylpropanoyl-CoA enzyme N6-dihydrolipoyllysine | Dihydrolipoamide + Isobutyryl-CoA <-> S-(2-Methylpropanoyl)-dihydrolipoamide + CoA + H+ | cytosol | - | k141_9_31 | -
ALKP_1: Alkaline phosphatase | Dihydroxyacetone phosphate + H2O -> Dihydroxyacetone + Phosphate | cytosol | - | k141_47_351 | -
BKDA2 | 3-Methyl-2-oxobutanoate + Lipoamide -> S-(2-Methylpropanoyl)-dihydrolipoamide + CO2 | cytosol | - | k141_9_32 | -
GLYCK_1: Glycerate kinase | ATP + (R)-Glycerate -> 3-Phospho-D-glycerate + ADP + H+ | cytosol | - | k141_5_394 | -
GPDDA1_1: Glycerophosphodiester phosphodiesterase (Glycerophosphocholine) | Sn-Glycero-3-phosphocholine + H2O -> Choline + Glycerol 3-phosphate + H+ | extracellular space | - | k141_19_22 or k141_47_203 or k141_47_319 | -
GPDDA2_1: Glycerophosphodiester phosphodiesterase (Glycerophosphoethanolamine) | Glycerophosphoglycerol + H2O -> Glycerol 3-phosphate + Glycerol + H+ | extracellular space | - | k141_19_22 or k141_47_203 or k141_47_319 | -
GPDDA3_1: Glycerophosphodiester phosphodiesterase (Glycerophosphoserine) | Glycerophosphoserine + H2O -> Glycerol 3-phosphate + H+ + L-Serine | extracellular space | - | k141_19_22 or k141_47_203 or k141_47_319 | -
GPDDA4_1: Glycerophosphodiester phosphodiesterase (Glycerophosphoglycerol) | Glycerophosphoglycerol [extracellular space] + H2O [cytosol] -> Glycerol 3-phosphate [cytosol] + Glycerol [cytosol] + H+ [cytosol] | several | - | k141_19_22 or k141_47_203 or k141_47_319 | -
NADDPp_1: NAD diphosphatase, peroxisomal | H2O + NAD+ <-> AMP + NMN + 2 H+ | cytosol | - | k141_0_244 | -